One subsystem of filtered-Reactions.tbl (DriesClose/Validation-PaRMMoSaHN), a genome-scale metabolic model of an organism or community that the file does not name: 25 reactions and 3 genes.

1. 2,5-dioxopentanoate:NADP+ 5-oxidoreductase, EC 1.2.1.3, 1.1.1.70
   H2O + NADP + 2,5-Dioxopentanoate <=> 2 H+ + 2-Oxoglutarate + NADPH  (cytosol)
   Genes: MAHDIM_12250

2. Acetaldehyde:NAD+ oxidoreductase, EC 1.2.1.3, 1.1.1.70
   H2O + NAD + Acetaldehyde => 2 H+ + NADH + Acetate  (cytosol)
   Genes: MAHDIM_12250

3. 3-aminopropanal:NAD+ oxidoreductase, EC 1.2.1.3, 1.1.1.70
   2 H+ + NADH + beta-Alanine <=> H2O + NAD + 3-Aminopropanal  (cytosol)
   Genes: MAHDIM_12250

4. D-Glyceraldehyde:NAD+ oxidoreductase, EC 1.2.1.3, 1.1.1.70
   H2O + NAD + D-Glyceraldehyde => 2 H+ + NADH + Glycerate  (cytosol)
   Genes: MAHDIM_12250

5. 4-Aminobutyraldehyde:NAD+ oxidoreductase, EC 1.2.1.3, 1.1.1.70
   H2O + NADP + 4-Aminobutanal => 2 H+ + NADPH + GABA  (cytosol)
   Genes: MAHDIM_12250

6. hexadecanal:NADP+ delta2-oxidoreductase, EC 1.3.1.27
   H+ + NADPH + 2-trans-Hexadecenal => NADP + Hexadecanal  (cytosol)
   Genes: MAHDIM_05865 or MAHDIM_12160

7. 4-aminobutanal:NAD+ 1-oxidoreductase, EC 1.2.1.3, 1.1.1.70
   H2O + NAD + 4-Aminobutanal => 2 H+ + NADH + GABA  (cytosol)
   Genes: MAHDIM_12250

8. Indole-3-acetaldehyde:NAD+ oxidoreductase, EC 1.2.1.3, 1.1.1.70
   H2O + NAD + Indoleacetaldehyde <=> 2 H+ + NADH + Indoleacetate  (cytosol)
   Genes: MAHDIM_12250

9. 2-Propyn-1-al:NAD+ oxidoreductase, EC 1.2.1.3, 1.1.1.70
   H2O + NAD + 2-Propyn-1-al <=> 2 H+ + NADH + Propynoate  (cytosol)
   Genes: MAHDIM_12250

10. D-Glucuronolactone:NAD+ oxidoreductase, EC 1.2.1.3, 1.1.1.70
   2 H2O + NAD + Glucurone => 3 H+ + NADH + D-Glucarate  (cytosol)
   Genes: MAHDIM_12250

11. 4-Trimethylammoniobutanal:NAD+ 1-oxidoreductase, EC 1.2.1.3, 1.1.1.70
   H2O + NAD + 4-Trimethylammoniobutanal <=> 2 H+ + NADH + gamma-butyrobetaine  (cytosol)
   Genes: MAHDIM_12250

12. 3,4-Dihydroxyphenylacetaldehyde:NAD+ oxidoreductase, EC 1.2.1.3, 1.1.1.70
   H2O + NAD + Protocatechuatealdehyde <=> 2 H+ + NADH + Homoprotocatechuate  (cytosol)
   Genes: MAHDIM_12250

13. (S)-Methylmalonate semialdehyde:NAD+ oxidoreductase, EC 1.2.1.3, 1.1.1.70
   H2O + NAD + 3-Oxo-2-methylpropanoate <=> 2 H+ + NADH + Methylmalonate  (cytosol)
   Genes: MAHDIM_12250

14. Imidazole acetaldehyde:NAD+ oxidoreductase, EC 1.2.1.3, 1.1.1.70
   H2O + NAD + Imidazole acetaldehyde <=> 2 H+ + NADH + 4-Imidazoleacetate  (cytosol)
   Genes: MAHDIM_12250

15. 3alpha,7alpha-Dihydroxy-5beta-cholestan-26-al:NAD+ oxidoreductase, EC 1.2.1.3, 1.1.1.70
   H2O + NAD + 3alpha,7alpha-Dihydroxy-5beta-cholestan-26-al <=> 2 H+ + NADH + 3alpha,7alpha-Dihydroxy-5beta-cholestanate  (cytosol)
   Genes: MAHDIM_12250

16. 3,4-Dihydroxymandelaldehyde:NAD+ oxidoreductase, EC 1.2.1.3, 1.1.1.70
   H2O + NAD + 3,4-Dihydroxymandelaldehyde <=> 2 H+ + NADH + Dihydroxymandelic acid  (cytosol)
   Genes: MAHDIM_12250

17. 3-Methoxy-4-hydroxyphenylglycolaldehyde:NAD+ oxidoreductase, EC 1.2.1.3, 1.1.1.70
   H2O + NAD + 3-Methoxy-4-hydroxyphenylglycolaldehyde <=> 2 H+ + NADH + Vanillylmandelic acid  (cytosol)
   Genes: MAHDIM_12250

18. 5-Hydroxyindoleacetaldehyde:NAD+ oxidoreductase, EC 1.2.1.3, 1.1.1.70
   H2O + NAD + 5-Hydroxyindoleacetaldehyde <=> 2 H+ + NADH + 5-Hydroxyindoleacetate  (cytosol)
   Genes: MAHDIM_12250

19. N4-Acetylaminobutanal:NAD+ oxidoreductase, EC 1.2.1.3, 1.1.1.70
   H2O + NAD + N4-Acetylaminobutanal <=> 2 H+ + NADH + 4-Acetamidobutanoate  (cytosol)
   Genes: MAHDIM_12250

20. Chloroacetaldehyde:NAD+ oxidoreductase, EC 1.2.1.3, 1.1.1.70
   H2O + NAD + 2-Chloroethanal <=> 2 H+ + NADH + Chloroacetic acid  (cytosol)
   Genes: MAHDIM_12250

21. Aldehyde:NAD+ oxidoreductase, EC 1.2.1.3, 1.1.1.70
   H2O + NAD + Perillaldehyde <=> 2 H+ + NADH + Perillic acid  (cytosol)
   Genes: MAHDIM_12250

22. 1-octanal dehydrogenase (NAD+), EC 1.2.1.3, 1.1.1.70
   H2O + NAD + octanal <=> 2 H+ + NADH + octanoate  (cytosol)
   Genes: MAHDIM_12250

23. aldehyde dehydrogenase, putative / antiquitin, putative, EC 1.2.1.3, 1.1.1.70
   H2O + NADP + Acetaldehyde => 2 H+ + NADPH + Acetate  (cytosol)
   Genes: MAHDIM_12250

24. 3-Butyn-1-al:NAD+ oxidoreductase, EC 1.2.1.3, 1.1.1.70
   H2O + NAD + 3-Butyn-1-al <=> 2 H+ + NADH + 3-Butynoate  (cytosol)
   Genes: MAHDIM_12250

25. ALDEHYDE DEHYDROGENASE, EC 1.2.1.3, 1.1.1.70
   H2O + NAD + 2-Oxopropanal => 2 H+ + Pyruvate + NADH  (cytosol)
   Genes: MAHDIM_12250

Genes: MAHDIM_12250, MAHDIM_05865, MAHDIM_12160

Subsystem: sphingosine and sphingosine-1-phosphate metabolism